Gut microbiome atlas model msp_0026: Nitrotoluene degradation
Organism: Paraprevotella clara (metagenomic species pangenome msp_0026)
3 reactions.
The model file names no subsystems; reactions are grouped by the subsystem or pathway that their identifiers have in BiGG, VMH, KEGG or MetaCyc, so a group may be only a fragment of its pathway.

reaction | equation | compartment | EC | gene rule | PMID
rxn07804 | 2 NADPH + 2 H+ + Trinitrotoluene => H2O + 2 NADP + 4-Hydroxylamino-2,6-dinitrotoluene | cytosol | 1.-.-.- | - | -
rxn07807 | 2 NADH + 2 H+ + Trinitrotoluene => H2O + 2 NAD + 4-Hydroxylamino-2,6-dinitrotoluene | cytosol | 1.-.-.- | - | -
rxn07832 | 2 NADH + 2 H+ + Trinitrotoluene <=> H2O + 2 NAD + 2-Hydroxylamino-4,6-dinitrotoluene | cytosol | 1.-.-.- | - | -